Pathway: Atrazine degradation - Acinetobacter baumannii AC29
KEGG pathway abw00791
Organism: Acinetobacter baumannii AC29 (Prokaryotes > Bacteria > other Gammaproteobacteria > Acinetobacter)
Projected from a reference pathway through KEGG orthologs, so not all of it need apply to this organism.
Class: Metabolism > Xenobiotics biodegradation and metabolism

Reactions
  Urea => CO2. Urea + H2O <=> CO2 + 2 Ammonia (R00131, EC 3.5.1.5). Catalysed by urease subunit alpha: ureC (BL01_14245); urease subunit beta: BL01_14250; urease subunit gamma: ureA (BL01_14255).
  Urea => Urea-1-carboxylate. ATP + Urea + HCO3- <=> ADP + Orthophosphate + Urea-1-carboxylate (R00774, EC 6.3.4.6). Catalysed by urea/guanidine carboxylase: BL01_13335.
  Urea-1-carboxylate => CO2. Urea-1-carboxylate + H2O <=> 2 CO2 + 2 Ammonia (R00005, EC 3.5.1.54). Catalysed by allophanate hydrolase: BL01_13305.
  Urea => HCO3-. Urea + 2 H2O <=> HCO3- + 2 Ammonia (R13420, EC 3.5.1.5). Catalysed by urease subunit alpha: ureC; urease subunit beta: BL01_14250; urease subunit gamma: ureA.
  ATP + Guanidine + HCO3- <=> ADP + Orthophosphate + Carboxyguanidine (R13626, EC 6.3.4.26). Catalysed by urea/guanidine carboxylase: BL01_13335.
